# Microbial metabolism in diverse environments - Chenggangzhangella methanolivorans (part 1 of 2)
KEGG pathway cmet01120
Organism: Chenggangzhangella methanolivorans (Prokaryotes > Bacteria > Alphaproteobacteria > Chenggangzhangella)
Projected from a reference pathway through KEGG orthologs, so not all of it need apply to this organism.
Only part of this genome's gene assignments is listed here.
Class: Pathway map

Pentose phosphate pathway, oxidative phase, glucose-6P => ribulose-5P (module M00006, complete in this genome):
(1) beta-D-Glucose 6-phosphate <=> D-Glucono-1,5-lactone 6-phosphate. beta-D-Glucose 6-phosphate + NADP+ <=> D-Glucono-1,5-lactone 6-phosphate + NADPH + H+ (R02736, EC 1.1.1.363, 1.1.1.49). Catalysed by glucose-6-phosphate 1-dehydrogenase: zwf (K6K41_23235). Alternatively: beta-D-Glucose 6-phosphate + NAD+ <=> D-Glucono-1,5-lactone 6-phosphate + NADH + H+ (R10907, EC 1.1.1.363). Catalysed by glucose-6-phosphate 1-dehydrogenase: zwf.
(2) D-Glucono-1,5-lactone 6-phosphate <=> 6-Phospho-D-gluconate. D-Glucono-1,5-lactone 6-phosphate + H2O <=> 6-Phospho-D-gluconate (R02035, EC 3.1.1.31). Catalysed by 6-phosphogluconolactonase: pgl (K6K41_23230).
(3) 6-Phospho-D-gluconate <=> D-Ribulose 5-phosphate. 6-Phospho-D-gluconate + NADP+ <=> D-Ribulose 5-phosphate + CO2 + NADPH + H+ (R01528, EC 1.1.1.44). Catalysed by 6-phosphogluconate dehydrogenase: gnd (K6K41_25385). Alternatively: 6-Phospho-D-gluconate + NAD+ <=> D-Ribulose 5-phosphate + CO2 + NADH + H+ (R10221, EC 1.1.1.343). Catalysed by 6-phosphogluconate dehydrogenase: gnd.

Entner-Doudoroff pathway, glucose-6P => glyceraldehyde-3P + pyruvate (module M00008, complete in this genome):
(1) beta-D-Glucose 6-phosphate <=> D-Glucono-1,5-lactone 6-phosphate. Reaction R02736 (zwf), as in step 1 of module M00006.
(2) D-Glucono-1,5-lactone 6-phosphate <=> 6-Phospho-D-gluconate. Reaction R02035 (pgl), as in step 2 of module M00006.
(3) 6-Phospho-D-gluconate <=> 2-Dehydro-3-deoxy-6-phospho-D-gluconate. 6-Phospho-D-gluconate <=> 2-Dehydro-3-deoxy-6-phospho-D-gluconate + H2O (R02036, EC 4.2.1.12). Catalysed by phosphogluconate dehydratase: edd (K6K41_23220).
(4) 2-Dehydro-3-deoxy-6-phospho-D-gluconate <=> D-Glyceraldehyde 3-phosphate + Pyruvate (R05605, EC 4.1.2.14). Catalysed by 2-dehydro-3-deoxyphosphogluconate aldolase / (4S)-4-hydroxy-2-oxoglutarate aldolase: eda (K6K41_11145).

Assimilatory nitrate reduction, nitrate => ammonia (module M00531, complete in this genome):
(1) Nitrate <=> Nitrite. Reaction R00791 or R00794 or R00796 or R00798.
(2) Nitrite <=> Ammonia. Ammonia + 2 H2O + 6 Oxidized ferredoxin <=> Nitrite + 6 Reduced ferredoxin + 6 H+ (R00790, EC 1.7.7.1). Catalysed by ferredoxin-nitrite reductase: K6K41_16995. Alternatively: Ammonia + 3 NAD+ + 2 H2O <=> Nitrite + 3 NADH + 3 H+ (R00787, EC 1.7.1.4). Catalysed by nitrite reductase [NAD(P)H] large subunit: K6K41_16990. Alternatively: Ammonia + 3 NADP+ + 2 H2O <=> Nitrite + 3 NADPH + 3 H+ (R00789, EC 1.7.1.4). Catalysed by nitrite reductase [NAD(P)H] large subunit: K6K41_16990.

Ethylmalonyl pathway (module M00373, partly present):
(1) Acetyl-CoA <=> Acetoacetyl-CoA. 2 Acetyl-CoA <=> CoA + Acetoacetyl-CoA (R00238, EC 2.3.1.9). Catalysed by acetyl-CoA C-acetyltransferase: K6K41_17695.
(2) Acetoacetyl-CoA <=> (R)-3-Hydroxybutanoyl-CoA. (R)-3-Hydroxybutanoyl-CoA + NADP+ <=> Acetoacetyl-CoA + NADPH + H+ (R01977, EC 1.1.1.36). Catalysed by acetoacetyl-CoA reductase: phbB (K6K41_17690).
(3) (R)-3-Hydroxybutanoyl-CoA <=> Crotonoyl-CoA. (R)-3-Hydroxybutanoyl-CoA <=> Crotonoyl-CoA + H2O (R03027, EC 4.2.1.55). Catalysed by 3-hydroxybutyryl-CoA dehydratase: K6K41_09035.
(4) Crotonoyl-CoA <=> (2S)-Ethylmalonyl-CoA. (2S)-Ethylmalonyl-CoA + NADP+ <=> Crotonoyl-CoA + CO2 + NADPH + H+ (R09291, EC 1.3.1.85). Catalysed by crotonyl-CoA carboxylase/reductase: ccrA (K6K41_13855).
(5) (2S)-Ethylmalonyl-CoA <=> (2R)-Ethylmalonyl-CoA (R09979, EC 5.1.99.1). Catalysed by methylmalonyl-CoA/ethylmalonyl-CoA epimerase: mce (K6K41_24810).
(6) (2R)-Ethylmalonyl-CoA <=> (2S)-Methylsuccinyl-CoA. Reaction R09292.
(7) (2S)-Methylsuccinyl-CoA <=> 2-Methylfumaryl-CoA. (2S)-Methylsuccinyl-CoA + Electron-transferring flavoprotein <=> 2-Methylfumaryl-CoA + Reduced electron-transferring flavoprotein (R09293, EC 1.3.8.12). Catalysed by (2S)-methylsuccinyl-CoA dehydrogenase: K6K41_15570.
(8) 2-Methylfumaryl-CoA <=> L-erythro-3-Methylmalyl-CoA. L-erythro-3-Methylmalyl-CoA <=> 2-Methylfumaryl-CoA + H2O (R05076, EC 4.2.1.148). Catalysed by 2-methylfumaryl-CoA hydratase: K6K41_13785.
(9) L-erythro-3-Methylmalyl-CoA <=> Propanoyl-CoA + Glyoxylate. Propanoyl-CoA + Glyoxylate <=> L-erythro-3-Methylmalyl-CoA (R00934, EC 4.1.3.24). Catalysed by malyl-CoA/(S)-citramalyl-CoA lyase: K6K41_15080, K6K41_22170.
(10) Glyoxylate <=> L-Malyl-CoA. L-Malyl-CoA <=> Acetyl-CoA + Glyoxylate (R00473, EC 4.1.3.24). Catalysed by malyl-CoA/(S)-citramalyl-CoA lyase: K6K41_15080, K6K41_22170.
(11) L-Malyl-CoA <=> (S)-Malate. Reaction R10612.
(12) From the product of step 9: Propanoyl-CoA <=> (S)-Methylmalonyl-CoA. ATP + Propanoyl-CoA + HCO3- <=> ADP + Orthophosphate + (S)-Methylmalonyl-CoA (R01859, EC 6.4.1.3). Catalysed by propionyl-CoA carboxylase beta subunit: K6K41_01135.
(13) (S)-Methylmalonyl-CoA <=> (R)-Methylmalonyl-CoA. (R)-Methylmalonyl-CoA <=> (S)-Methylmalonyl-CoA (R02765, EC 5.1.99.1). Catalysed by methylmalonyl-CoA/ethylmalonyl-CoA epimerase: mce.
(14) (R)-Methylmalonyl-CoA <=> Succinyl-CoA (R00833, EC 5.4.99.2). Catalysed by methylmalonyl-CoA mutase: K6K41_04010, scpA (K6K41_04020).

Pentose phosphate pathway (Pentose phosphate cycle) (module M00004, partly present):
(1) beta-D-Glucose 6-phosphate <=> D-Glucono-1,5-lactone 6-phosphate. Reaction R02736 (zwf), as in step 1 of module M00006. Alternatively: Reaction R10907 (zwf), as in step 1 of module M00006.
(2) D-Glucono-1,5-lactone 6-phosphate <=> 6-Phospho-D-gluconate. Reaction R02035 (pgl), as in step 2 of module M00006.
(3) 6-Phospho-D-gluconate <=> D-Ribulose 5-phosphate. Reaction R01528 (gnd), as in step 3 of module M00006. Alternatively: Reaction R10221 (gnd), as in step 3 of module M00006.
(4) D-Ribulose 5-phosphate <=> D-Xylulose 5-phosphate (R01529, EC 5.1.3.1). Catalysed by ribulose-phosphate 3-epimerase: rpe (K6K41_25415).
(5) From the product of step 3: D-Ribulose 5-phosphate <=> D-Ribose 5-phosphate. Reaction R01056.
(6) D-Ribose 5-phosphate + D-Xylulose 5-phosphate <=> Sedoheptulose 7-phosphate + D-Glyceraldehyde 3-phosphate. Sedoheptulose 7-phosphate + D-Glyceraldehyde 3-phosphate <=> D-Ribose 5-phosphate + D-Xylulose 5-phosphate (R01641, EC 2.2.1.1). Catalysed by transketolase: tkt (K6K41_07950).
(7) Sedoheptulose 7-phosphate + D-Glyceraldehyde 3-phosphate <=> D-Erythrose 4-phosphate + D-Fructose 6-phosphate (R08575, EC 2.2.1.2). Catalysed by transaldolase: fsa (K6K41_08885).
(8) D-Erythrose 4-phosphate + D-Xylulose 5-phosphate <=> D-Fructose 6-phosphate + D-Glyceraldehyde 3-phosphate. D-Fructose 6-phosphate + D-Glyceraldehyde 3-phosphate <=> D-Erythrose 4-phosphate + D-Xylulose 5-phosphate (R01067, EC 2.2.1.1). Catalysed by transketolase: tkt.
(9) D-Fructose 6-phosphate <=> alpha-D-Glucose 6-phosphate. Reaction R13199.
(10) alpha-D-Glucose 6-phosphate <=> beta-D-Glucose 6-phosphate. Reaction R02739.

Reductive pentose phosphate cycle (Calvin cycle) (module M00165, partly present):
(1) CO2 + D-Ribulose 1,5-bisphosphate <=> 3-Phospho-D-glycerate. Reaction R00024.
(2) 3-Phospho-D-glycerate <=> 3-Phospho-D-glyceroyl phosphate. ATP + 3-Phospho-D-glycerate <=> ADP + 3-Phospho-D-glyceroyl phosphate (R01512, EC 2.7.2.3). Catalysed by phosphoglycerate kinase: K6K41_07965.
(3) 3-Phospho-D-glyceroyl phosphate <=> D-Glyceraldehyde 3-phosphate. D-Glyceraldehyde 3-phosphate + Orthophosphate + NAD+ <=> 3-Phospho-D-glyceroyl phosphate + NADH + H+ (R01061, EC 1.2.1.12). Catalysed by glyceraldehyde 3-phosphate dehydrogenase (phosphorylating): gap (K6K41_07955).
(4) D-Glyceraldehyde 3-phosphate <=> Glycerone phosphate (R01015, EC 5.3.1.1). Catalysed by triosephosphate isomerase (TIM): tpiA (K6K41_26480).
(5) D-Glyceraldehyde 3-phosphate + Glycerone phosphate <=> D-Fructose 1,6-bisphosphate. Reaction R01068.
(6) D-Fructose 1,6-bisphosphate <=> D-Fructose 6-phosphate. D-Fructose 1,6-bisphosphate + H2O <=> D-Fructose 6-phosphate + Orthophosphate (R00762, EC 3.1.3.11). Catalysed by fructose-1,6-bisphosphatase I: K6K41_25425; fructose-1,6-bisphosphatase II / sedoheptulose-1,7-bisphosphatase: glpX (K6K41_25180).
(7) D-Fructose 6-phosphate + D-Glyceraldehyde 3-phosphate <=> D-Erythrose 4-phosphate + D-Xylulose 5-phosphate. Reaction R01067 (tkt), as in step 8 of module M00004.
(8) D-Erythrose 4-phosphate + Glycerone phosphate <=> Sedoheptulose 1,7-bisphosphate. Reaction R01829.
(9) From the product of step 7: D-Erythrose 4-phosphate + D-Fructose 6-phosphate <=> Sedoheptulose 7-phosphate + D-Glyceraldehyde 3-phosphate. Reaction R08575 (fsa), as in step 7 of module M00004.
(10) From the product of step 8: Sedoheptulose 1,7-bisphosphate <=> Sedoheptulose 7-phosphate. Sedoheptulose 1,7-bisphosphate + H2O <=> Sedoheptulose 7-phosphate + Orthophosphate (R01845, EC 3.1.3.11, 3.1.3.37). Catalysed by fructose-1,6-bisphosphatase II / sedoheptulose-1,7-bisphosphatase: glpX.
(11) Sedoheptulose 7-phosphate + D-Glyceraldehyde 3-phosphate <=> D-Ribose 5-phosphate + D-Xylulose 5-phosphate. Reaction R01641 (tkt), as in step 6 of module M00004.
(12) D-Ribose 5-phosphate <=> D-Ribulose 5-phosphate. Reaction R01056.
(13) From the product of step 11: D-Xylulose 5-phosphate <=> D-Ribulose 5-phosphate. Reaction R01529 (rpe), as in step 4 of module M00004.
(14) D-Ribulose 5-phosphate <=> D-Ribulose 1,5-bisphosphate. Reaction R01523.

Ectoine biosynthesis, aspartate => ectoine (module M00033, partly present):
(1) L-Aspartate <=> 4-Phospho-L-aspartate. ATP + L-Aspartate <=> ADP + 4-Phospho-L-aspartate (R00480, EC 2.7.2.4). Catalysed by aspartate kinase: K6K41_11250.
(2) 4-Phospho-L-aspartate <=> L-Aspartate 4-semialdehyde. L-Aspartate 4-semialdehyde + Orthophosphate + NADP+ <=> 4-Phospho-L-aspartate + NADPH + H+ (R02291, EC 1.2.1.11). Catalysed by aspartate-semialdehyde dehydrogenase: K6K41_13810.
(3) L-Aspartate 4-semialdehyde <=> L-2,4-Diaminobutanoate. L-Glutamate + L-Aspartate 4-semialdehyde <=> 2-Oxoglutarate + L-2,4-Diaminobutanoate (R06977, EC 2.6.1.76). Catalysed by diaminobutyrate-2-oxoglutarate transaminase: K6K41_23205.
(4) L-2,4-Diaminobutanoate <=> N(gamma)-Acetyldiaminobutyrate. Reaction R06978.
(5) N(gamma)-Acetyldiaminobutyrate <=> Ectoine. Reaction R06979.

Further reactions:
  Acetyl-CoA <=> Malonyl-CoA. ATP + Acetyl-CoA + HCO3- <=> ADP + Orthophosphate + Malonyl-CoA (R00742, EC 6.4.1.2). Catalysed by acetyl-CoA carboxylase carboxyl transferase subunit alpha: K6K41_12015; acetyl-CoA carboxylase biotin carboxyl carrier protein: accB (K6K41_26265).
  3-Hydroxypropionyl-CoA <=> Propenoyl-CoA. 3-Hydroxypropionyl-CoA <=> Propenoyl-CoA + H2O (R03045, EC 4.2.1.17). Catalysed by enoyl-CoA hydratase: K6K41_14160.
  Succinate <=> Fumarate. Quinone + Succinate <=> Hydroquinone + Fumarate (R02164, EC 1.3.5.1). Catalysed by succinate dehydrogenase flavoprotein subunit: sdhA (K6K41_13760); succinate dehydrogenase iron-sulfur subunit: K6K41_13750; succinate dehydrogenase cytochrome b subunit: sdhC (K6K41_13770); succinate dehydrogenase membrane anchor subunit: sdhD (K6K41_13765).
  Fumarate <=> (S)-Malate. (S)-Malate <=> Fumarate + H2O (R01082, EC 4.2.1.2). Catalysed by fumarate hydratase, class I: K6K41_03690.
  (3S)-Citramalyl-CoA <=> Acetyl-CoA + Pyruvate (R00237, EC 4.1.3.25). Catalysed by malyl-CoA/(S)-citramalyl-CoA lyase: K6K41_15080, K6K41_22170.
  Crotonoyl-CoA <=> (S)-3-Hydroxybutanoyl-CoA. (S)-3-Hydroxybutanoyl-CoA <=> Crotonoyl-CoA + H2O (R03026, EC 4.2.1.17). Catalysed by enoyl-CoA hydratase: K6K41_14160.
  Catechol <=> 2-Hydroxymuconate semialdehyde. Catechol + Oxygen <=> 2-Hydroxymuconate semialdehyde (R00816, EC 1.13.11.2). Catalysed by catechol 2,3-dioxygenase: K6K41_14970.
  2-Hydroxymuconate <=> gamma-Oxalocrotonate (R03966, EC 5.3.2.6). Catalysed by 4-oxalocrotonate tautomerase: K6K41_16955, K6K41_17180.
  2-Hydroxy-2,4-pentadienoate <=> 4-Hydroxy-2-oxopentanoate. 2-Hydroxy-2,4-pentadienoate + H2O <=> 4-Hydroxy-2-oxopentanoate (R02601, EC 4.2.1.80). Catalysed by 2-keto-4-pentenoate hydratase: K6K41_04755.
  4-Methylcatechol <=> 2-Hydroxy-5-methyl-cis,cis-muconic semialdehyde. 4-Methylcatechol + Oxygen <=> 2-Hydroxy-5-methyl-cis,cis-muconic semialdehyde (R05295, EC 1.13.11.2). Catalysed by catechol 2,3-dioxygenase: K6K41_14970.
  2-Hydroxy-5-methyl-cis,cis-muconate <=> 2-Oxo-5-methyl-cis-muconate (R05389, EC 5.3.2.6). Catalysed by 4-oxalocrotonate tautomerase: K6K41_16955, K6K41_17180.
  Succinate <=> Succinyl-CoA. ATP + Succinate + CoA <=> ADP + Orthophosphate + Succinyl-CoA (R00405, EC 6.2.1.5). Catalysed by succinyl-CoA synthetase alpha subunit: sucD (K6K41_14875), sucD (K6K41_25335); succinyl-CoA synthetase beta subunit: K6K41_25330.
  2-Oxoglutarate <=> Isocitrate. Isocitrate + NADP+ <=> 2-Oxoglutarate + CO2 + NADPH + H+ (R00267, EC 1.1.1.42). Catalysed by isocitrate dehydrogenase: K6K41_04935.
  Oxaloacetate + Acetyl-CoA <=> Citrate. Citrate + CoA <=> Acetyl-CoA + H2O + Oxaloacetate (R00351, EC 2.3.3.1). Catalysed by citrate synthase: gltA (K6K41_22280).
  Isocitrate <=> Oxalosuccinate. Isocitrate + NADP+ <=> Oxalosuccinate + NADPH + H+ (R01899, EC 1.1.1.42). Catalysed by isocitrate dehydrogenase: K6K41_04935.
  Oxalosuccinate <=> 2-Oxoglutarate. Oxalosuccinate <=> 2-Oxoglutarate + CO2 (R00268, EC 1.1.1.42). Catalysed by isocitrate dehydrogenase: K6K41_04935.
  2-Oxoglutarate <=> L-Glutamate. L-Glutamate + NADP+ + H2O <=> 2-Oxoglutarate + Ammonia + NADPH + H+ (R00248, EC 1.4.1.13). Catalysed by glutamate synthase (NADPH) large chain: gltB (K6K41_06570); glutamate synthase (NADPH) small chain: K6K41_06575.
  Glycine <=> L-Serine. 5,10-Methylenetetrahydrofolate + Glycine + H2O <=> Tetrahydrofolate + L-Serine (R00945, EC 2.1.2.1). Catalysed by glycine hydroxymethyltransferase: K6K41_00990.
  Hydroxypyruvate <=> D-Glycerate. D-Glycerate + NAD+ <=> Hydroxypyruvate + NADH + H+ (R01388, EC 1.1.1.29, 1.1.1.81). Catalysed by glycerate dehydrogenase: K6K41_15045; glyoxylate/hydroxypyruvate reductase: K6K41_10710.
  (S)-Malate <=> L-Malyl-CoA. ATP + (S)-Malate + CoA <=> ADP + Orthophosphate + L-Malyl-CoA (R01256, EC 6.2.1.9). Catalysed by malate-CoA ligase subunit alpha: sucD (K6K41_15070).
  2-(1,2-Epoxy-1,2-dihydrophenyl)acetyl-CoA <=> 2-Oxepin-2(3H)-ylideneacetyl-CoA (R09837, EC 5.3.3.18). Catalysed by 2-(1,2-epoxy-1,2-dihydrophenyl)acetyl-CoA isomerase: K6K41_23305.
  3-Oxo-5,6-dehydrosuberyl-CoA <=> 5-Carboxy-2-pentenoyl-CoA. 3-Oxo-5,6-dehydrosuberyl-CoA + CoA <=> 5-Carboxy-2-pentenoyl-CoA + Acetyl-CoA (R09839, EC 2.3.1.223). Catalysed by 2-(1,2-epoxy-1,2-dihydrophenyl)acetyl-CoA isomerase: K6K41_23305.
  5-Carboxy-2-pentenoyl-CoA <=> (3S)-3-Hydroxyadipyl-CoA. 5-Carboxy-2-pentenoyl-CoA + H2O <=> (3S)-3-Hydroxyadipyl-CoA (R06942, EC 4.2.1.17). Catalysed by enoyl-CoA hydratase: K6K41_14160.
  CO2 <=> Formylmethanofuran. Formylmethanofuran + 2 Oxidized ferredoxin + H2O <=> Methanofuran + 2 Reduced ferredoxin + CO2 + 2 H+ (R03015, EC 1.2.7.12). Catalysed by formylmethanofuran dehydrogenase subunit A: K6K41_25505; formylmethanofuran dehydrogenase subunit B: K6K41_25500; formylmethanofuran dehydrogenase subunit C: K6K41_25515.
  Formylmethanofuran <=> 5-Formyl-5,6,7,8-tetrahydromethanopterin. Formylmethanofuran + 5,6,7,8-Tetrahydromethanopterin <=> Methanofuran + 5-Formyl-5,6,7,8-tetrahydromethanopterin (R03390, EC 2.3.1.101). Catalysed by formylmethanofuran--tetrahydromethanopterin N-formyltransferase: fhcD (K6K41_25510).
  5-Formyl-5,6,7,8-tetrahydromethanopterin <=> 5,10-Methenyltetrahydromethanopterin. 5,10-Methenyltetrahydromethanopterin + H2O <=> 5-Formyl-5,6,7,8-tetrahydromethanopterin + H+ (R03464, EC 3.5.4.27). Catalysed by methenyltetrahydromethanopterin cyclohydrolase: mch (K6K41_25475).
  10-Formyltetrahydrofolate <=> 5,10-Methenyltetrahydrofolate. 5,10-Methenyltetrahydrofolate + H2O <=> 10-Formyltetrahydrofolate + H+ (R01655, EC 3.5.4.9). Catalysed by methylenetetrahydrofolate dehydrogenase (NADP+) / methenyltetrahydrofolate cyclohydrolase: folD (K6K41_20110).
  5,10-Methenyltetrahydrofolate <=> 5,10-Methylenetetrahydrofolate. 5,10-Methylenetetrahydrofolate + NADP+ <=> 5,10-Methenyltetrahydrofolate + NADPH (R01220, EC 1.5.1.5). Catalysed by methylenetetrahydrofolate/methylenetetrahydromethanopterin dehydrogenase (NADP+): K6K41_15055; methylenetetrahydrofolate dehydrogenase (NADP+) / methenyltetrahydrofolate cyclohydrolase: folD.
  5,10-Methylenetetrahydrofolate <=> 5-Methyltetrahydrofolate. 5-Methyltetrahydrofolate + NAD+ <=> 5,10-Methylenetetrahydrofolate + NADH + H+ (R07168, EC 1.5.1.54). Catalysed by methylenetetrahydrofolate reductase (NADH): K6K41_20040, metF (K6K41_21805).
  3-Oxopropanoate <=> Acetyl-CoA. 3-Oxopropanoate + CoA + NAD+ <=> Acetyl-CoA + CO2 + NADH + H+ (R00705, EC 1.2.1.18, 1.2.1.27). Catalysed by malonate-semialdehyde dehydrogenase (acetylating) / methylmalonate-semialdehyde dehydrogenase: K6K41_17065.
  3-Oxopropanoate <=> Acetyl-CoA. 3-Oxopropanoate + CoA + NADP+ <=> Acetyl-CoA + CO2 + NADPH + H+ (R00706, EC 1.2.1.18). Catalysed by malonate-semialdehyde dehydrogenase (acetylating) / methylmalonate-semialdehyde dehydrogenase: K6K41_17065.
  Glycerone <=> Glycerone phosphate. ATP + Glycerone <=> ADP + Glycerone phosphate (R01011, EC 2.7.1.29). Catalysed by triose/dihydroxyacetone kinase / FAD-AMP lyase (cyclizing): K6K41_24145.
  Oxaloacetate <=> Phosphoenolpyruvate. ATP + Oxaloacetate <=> ADP + Phosphoenolpyruvate + CO2 (R00341, EC 4.1.1.49). Catalysed by phosphoenolpyruvate carboxykinase (ATP): K6K41_06640.
  Sulfate <=> Adenylyl sulfate. ATP + Sulfate <=> Diphosphate + Adenylyl sulfate (R00529, EC 2.7.7.4). Catalysed by sulfate adenylyltransferase subunit 2: cysD (K6K41_11985).
  3'-Phosphoadenylyl sulfate <=> Sulfite. Thioredoxin + 3'-Phosphoadenylyl sulfate <=> Thioredoxin disulfide + Sulfite + Adenosine 3',5'-bisphosphate (R02021, EC 1.8.4.8). Catalysed by phosphoadenosine phosphosulfate reductase: K6K41_08560.
  Sulfite <=> Hydrogen sulfide. Hydrogen sulfide + 3 NADP+ + 3 H2O <=> Sulfite + 3 NADPH + 3 H+ (R00858, EC 1.8.1.2). Catalysed by sulfite reductase (NADPH) hemoprotein beta-component: K6K41_08555.
  3-(Methylthio)propanoyl-CoA <=> 3-(Methylthio)acryloyl-CoA. 3-(Methylthio)propanoyl-CoA + Acceptor <=> 3-(Methylthio)acryloyl-CoA + Reduced acceptor (R11130, EC 1.3.99.41). Catalysed by 3-(methylsulfanyl)propanoyl-CoA dehydrogenase: K6K41_04570.
  Methanol <=> Formaldehyde. Methanol + 2 Ferricytochrome cL <=> Formaldehyde + 2 Ferrocytochrome cL + 2 H+ (R01146, EC 1.1.2.7). Catalysed by methanol dehydrogenase (cytochrome c) subunit 1: K6K41_19550; methanol dehydrogenase (cytochrome c) subunit 2: K6K41_19565.
  Thiosulfate <=> Sulfate. Thiosulfate + 5 H2O + 8 Ferricytochrome c <=> 2 Sulfate + 8 Ferrocytochrome c + 10 H+ (R10151). Catalysed by L-cysteine S-thiosulfotransferase: soxA (K6K41_00490), soxA (K6K41_12385); L-cysteine S-thiosulfotransferase: soxX (K6K41_00505), soxX (K6K41_12380); sulfane dehydrogenase subunit SoxC: soxC (K6K41_10025), soxC (K6K41_12405); sulfur-oxidizing protein SoxZ: soxZ (K6K41_00495), soxZ (K6K41_12395); S-disulfanyl-L-cysteine oxidoreductase SoxD: K6K41_10020, K6K41_12410.
  (S)-Malate <=> Oxaloacetate. (S)-Malate + Quinone <=> Oxaloacetate + Hydroquinone (R00361, EC 1.1.5.4). Catalysed by malate dehydrogenase (quinone): mqo (K6K41_23750).
  Glycolate <=> Glyoxylate. Glycolate + NADP+ <=> Glyoxylate + NADPH + H+ (R00465, EC 1.1.1.79). Catalysed by glyoxylate/hydroxypyruvate reductase: K6K41_10710.
  Glycolate <=> Glyoxylate. Glycolate + Oxygen <=> Glyoxylate + Hydrogen peroxide (R00475, EC 1.1.3.15). Catalysed by glycolate dehydrogenase FAD-binding subunit: K6K41_13385; glycolate dehydrogenase iron-sulfur subunit: glcF (K6K41_13380).
  Glycolate <=> Glyoxylate. Glycolate + Acceptor <=> Glyoxylate + Reduced acceptor (R00476, EC 1.1.99.14). Catalysed by glycolate dehydrogenase FAD-binding subunit: K6K41_13385; glycolate dehydrogenase iron-sulfur subunit: glcF.
  Glycolate <=> Glyoxylate. Glycolate + NAD+ <=> Glyoxylate + NADH + H+ (R00717, EC 1.1.1.29). Catalysed by glycerate dehydrogenase: K6K41_15045.
  Pyruvate <=> Phosphoenolpyruvate. ATP + Pyruvate <=> ADP + Phosphoenolpyruvate (R00200, EC 2.7.1.40). Catalysed by pyruvate kinase: pyk (K6K41_17635).
  Pyruvate <=> Acetyl-CoA. Pyruvate + CoA + NAD+ <=> Acetyl-CoA + CO2 + NADH + H+ (R00209, EC 1.2.1.104). Catalysed by pyruvate dehydrogenase E1 component subunit alpha: pdhA (K6K41_26775); pyruvate dehydrogenase E1 component subunit beta: K6K41_26770; pyruvate dehydrogenase E1 component: aceE (K6K41_18950); dihydrolipoyl dehydrogenase: lpdA (K6K41_18960), lpdA (K6K41_26740); pyruvate dehydrogenase E2 component (dihydrolipoyllysine-residue acetyltransferase): K6K41_18955, K6K41_26755.
  Pyruvate + Succinate semialdehyde <=> 2,4-Dihydroxyhept-2-enedioate. Succinate semialdehyde + Pyruvate <=> 2,4-Dihydroxyhept-2-enedioate (R01647, EC 4.1.2.52). Catalysed by 4-hydroxy-2-oxoheptanedioate aldolase: K6K41_09605, K6K41_20930.
  L-Glutamate <=> L-Glutamine. 2 L-Glutamate + NADP+ <=> L-Glutamine + 2-Oxoglutarate + NADPH + H+ (R00114, EC 1.4.1.13). Catalysed by glutamate synthase (NADPH) large chain: gltB; glutamate synthase (NADPH) small chain: K6K41_06575.
  L-Glutamate <=> 2-Oxoglutarate. L-Glutamate + NAD+ + H2O <=> 2-Oxoglutarate + Ammonia + NADH + H+ (R00243, EC 1.4.1.2). Catalysed by glutamate dehydrogenase: K6K41_13590.
